Gut microbiome atlas model msp_0648: One carbon pool by folate
Organism: Holdemanella biformis (metagenomic species pangenome msp_0648)
15 reactions.
The model file names no subsystems; reactions are grouped by the subsystem or pathway that their identifiers have in BiGG, VMH, KEGG or MetaCyc, so a group may be only a fragment of its pathway.

1. 5,6,7,8-Tetrahydrofolate:NAD+ oxidoreductase, EC 1.5.1.3
   NADH + H+ + Dihydrofolate -> NAD + Tetrahydrofolate  (cytosol)

2. Formate:tetrahydrofolate ligase (ADP-forming), EC 3.5.4.9, 6.3.4.3
   ATP + Formate + Tetrahydrofolate -> ADP + Phosphate + 10-Formyltetrahydrofolate  (cytosol)

3. 5,10-Methenyltetrahydrofolate 5-hydrolase(decyclizing), EC 3.5.4.9, 6.3.4.3
   H2O + 5-10-Methenyltetrahydrofolate <-> H+ + 10-Formyltetrahydrofolate  (cytosol)

4. 10-Formyltetrahydrofolate:L-methionyl-tRNA N-formyltransferase, EC 2.1.2.9
   10-Formyltetrahydrofolate + L-Methionyl-tRNA -> H+ + Tetrahydrofolate + N-Formylmethionyl-tRNA  (cytosol)

5. dihydrofolate reductase, EC 1.5.1.3
   2 NADP + Tetrahydrofolate -> 2 NADPH + 2 H+ + Folate  (cytosol)

6. 5,6,7,8-Tetrahydrofolate:NAD+ oxidoreductase, EC 1.5.1.3
   2 NAD + Tetrahydrofolate <-> 2 NADH + 2 H+ + Folate  (cytosol)

7. 5,6,7,8-Tetrahydrofolate:NADP+ oxidoreductase, EC 1.5.1.3
   NADPH + H+ + Dihydrofolate -> NADP + Tetrahydrofolate  (cytosol)

8. 5,10-methylenetetrahydrofolate:NAD+ oxidoreductase, EC 1.5.1.15
   NAD + 5-10-Methylenetetrahydrofolate <-> NADH + 5-10-Methenyltetrahydrofolate  (cytosol)

9. 5,10-methylenetetrahydrofolate:NADP+ oxidoreductase, EC 1.5.1.5
   NADP + 5-10-Methylenetetrahydrofolate <-> NADPH + 5-10-Methenyltetrahydrofolate  (cytosol)

10. rxn03005, EC 2.1.2.2
   H2O + 5-10-Methenyltetrahydrofolate + GAR -> 2 H+ + Tetrahydrofolate + N-Formyl-GAR  (cytosol)

11. 5-methyltetrahydrofolate:NADP+ oxidoreductase, EC 1.5.1.20, 1.7.99.5
   NADPH + H+ + 5-10-Methylenetetrahydrofolate -> NADP + 5-Methyltetrahydrofolate  (cytosol)

12. Dihydrofolate:NAD+ oxidoreductase, EC 1.5.1.3
   NAD + Dihydrofolate -> NADH + H+ + Folate  (cytosol)

13. Dihydrofolate:NADP+ oxidoreductase, EC 1.5.1.3
   NADP + Dihydrofolate -> NADPH + H+ + Folate  (cytosol)

14. 5-Formyltetrahydrofolate cyclo-ligase (ADP-forming), EC 6.3.3.2
   ATP + 5-Formyltetrahydrofolate -> ADP + Phosphate + 5-10-Methenyltetrahydrofolate  (cytosol)

15. 5-methyltetrahydrofolate:NAD+ oxidoreductase, EC 1.5.1.20
   NADH + H+ + 5-10-Methylenetetrahydrofolate -> NAD + 5-Methyltetrahydrofolate  (cytosol)